Carbon fixation pathways in prokaryotes in an organism or community that the file does not name
Subsystem of agita_genomic (mishakula-group/Dechloromonas_agitata_GSM), a genome-scale metabolic model of an organism or community that the file does not name. It holds 3 reactions and 1 gene.
The model file names no subsystems; reactions are grouped by the subsystem or pathway that their identifiers have in BiGG, VMH, KEGG or MetaCyc, so a group may be only a fragment of its pathway.

- L-Malate-c0 + Succinyl-CoA-c0 <-> Malyl-CoA + Succinate-c0 in the cytosol. succinyl-CoA:malate CoA-transferase (EC 2.8.3.22, 2.8.3.20), encoded by NZ_KI912532_1_3487556_3486393. KEGG R00406; MetaNetX MNXR106517.
- Mesaconyl-CoA <-> (E)-3-carboxybut-2-enoyl-CoA + H+-c0 in the cytosol. mesaconyl-CoA C1,C4-CoA-mutase (EC 5.4.1.3), no gene assigned.
- (E)-3-carboxybut-2-enoyl-CoA + H2O-c0 + H+-c0 <-> L-Citramalyl-CoA in the cytosol. (3S)-citramalyl-CoA hydro-lyase (mesaconyl-C4-CoA-forming) (EC 4.2.1.153), no gene assigned.